Pathway: Microbial metabolism in diverse environments - Bradyrhizobium sp. C-145 (part 1 of 3)
KEGG pathway braz01120
Organism: Bradyrhizobium sp. C-145 (Prokaryotes > Bacteria > Alphaproteobacteria > Bradyrhizobium)
The steps and any description are KEGG's general ones. This genome's genes are matched to them by orthology.
Class: Pathway map

## Reductive pentose phosphate cycle (Calvin cycle) (module M00165, complete in this genome)
(1) CO2 + D-Ribulose 1,5-bisphosphate <=> 3-Phospho-D-glycerate. D-Ribulose 1,5-bisphosphate + CO2 + H2O <=> 2 3-Phospho-D-glycerate (R00024, EC 4.1.1.39). Catalysed by ribulose-bisphosphate carboxylase large chain: LRP30_10865; ribulose-bisphosphate carboxylase small chain: LRP30_10870.
(2) 3-Phospho-D-glycerate <=> 3-Phospho-D-glyceroyl phosphate. ATP + 3-Phospho-D-glycerate <=> ADP + 3-Phospho-D-glyceroyl phosphate (R01512, EC 2.7.2.3). Catalysed by phosphoglycerate kinase: LRP30_38705.
(3) 3-Phospho-D-glyceroyl phosphate <=> D-Glyceraldehyde 3-phosphate. D-Glyceraldehyde 3-phosphate + Orthophosphate + NAD+ <=> 3-Phospho-D-glyceroyl phosphate + NADH + H+ (R01061, EC 1.2.1.12). Catalysed by glyceraldehyde 3-phosphate dehydrogenase (phosphorylating): gap (LRP30_38700).
(4) D-Glyceraldehyde 3-phosphate <=> Glycerone phosphate (R01015, EC 5.3.1.1). Catalysed by triosephosphate isomerase (TIM): tpiA (LRP30_21605).
(5) D-Glyceraldehyde 3-phosphate + Glycerone phosphate <=> D-Fructose 1,6-bisphosphate. D-Fructose 1,6-bisphosphate <=> Glycerone phosphate + D-Glyceraldehyde 3-phosphate (R01068, EC 4.1.2.13). Catalysed by fructose 1,6-bisphosphate aldolase/phosphatase: LRP30_19375; fructose-bisphosphate aldolase, class I: LRP30_38715; fructose-bisphosphate aldolase, class II: fba (LRP30_10860), fba (LRP30_38710).
(6) D-Fructose 1,6-bisphosphate <=> D-Fructose 6-phosphate. D-Fructose 1,6-bisphosphate + H2O <=> D-Fructose 6-phosphate + Orthophosphate (R00762, EC 3.1.3.11). Catalysed by fructose 1,6-bisphosphate aldolase/phosphatase: LRP30_19375; fructose-1,6-bisphosphatase I: LRP30_10845; fructose-1,6-bisphosphatase II / sedoheptulose-1,7-bisphosphatase: glpX (LRP30_19220).
(7) D-Fructose 6-phosphate + D-Glyceraldehyde 3-phosphate <=> D-Erythrose 4-phosphate + D-Xylulose 5-phosphate (R01067, EC 2.2.1.1). Catalysed by transketolase: tkt (LRP30_10855), LRP30_13225, LRP30_13230, tkt (LRP30_38695), LRP30_43335.
(8) D-Erythrose 4-phosphate + Glycerone phosphate <=> Sedoheptulose 1,7-bisphosphate. Sedoheptulose 1,7-bisphosphate <=> Glycerone phosphate + D-Erythrose 4-phosphate (R01829, EC 4.1.2.13). Catalysed by fructose-bisphosphate aldolase, class I: LRP30_38715; fructose-bisphosphate aldolase, class II: fba.
(9) From the product of step 7: D-Erythrose 4-phosphate + D-Fructose 6-phosphate <=> Sedoheptulose 7-phosphate + D-Glyceraldehyde 3-phosphate. Sedoheptulose 7-phosphate + D-Glyceraldehyde 3-phosphate <=> D-Erythrose 4-phosphate + D-Fructose 6-phosphate (R08575, EC 2.2.1.2). Catalysed by transaldolase: tal (LRP30_37645); transaldolase / glucose-6-phosphate isomerase: LRP30_35905.
(10) From the product of step 8: Sedoheptulose 1,7-bisphosphate <=> Sedoheptulose 7-phosphate. Sedoheptulose 1,7-bisphosphate + H2O <=> Sedoheptulose 7-phosphate + Orthophosphate (R01845, EC 3.1.3.11, 3.1.3.37). Catalysed by fructose-1,6-bisphosphatase II / sedoheptulose-1,7-bisphosphatase: glpX.
(11) Sedoheptulose 7-phosphate + D-Glyceraldehyde 3-phosphate <=> D-Ribose 5-phosphate + D-Xylulose 5-phosphate (R01641, EC 2.2.1.1). Catalysed by transketolase: tkt, LRP30_13225, LRP30_13230, LRP30_43335.
(12) D-Ribose 5-phosphate <=> D-Ribulose 5-phosphate (R01056, EC 5.3.1.6). Catalysed by ribose 5-phosphate isomerase A: rpiA (LRP30_16255); ribose 5-phosphate isomerase B: rpiB (LRP30_17775).
(13) From the product of step 11: D-Xylulose 5-phosphate <=> D-Ribulose 5-phosphate. D-Ribulose 5-phosphate <=> D-Xylulose 5-phosphate (R01529, EC 5.1.3.1). Catalysed by ribulose-phosphate 3-epimerase: rpe (LRP30_26185).
(14) D-Ribulose 5-phosphate <=> D-Ribulose 1,5-bisphosphate. ATP + D-Ribulose 5-phosphate <=> ADP + D-Ribulose 1,5-bisphosphate (R01523, EC 2.7.1.19). Catalysed by phosphoribulokinase: LRP30_10850.

## Pentose phosphate pathway (Pentose phosphate cycle) (module M00004, complete in this genome)
(1) beta-D-Glucose 6-phosphate <=> D-Glucono-1,5-lactone 6-phosphate. beta-D-Glucose 6-phosphate + NADP+ <=> D-Glucono-1,5-lactone 6-phosphate + NADPH + H+ (R02736, EC 1.1.1.363, 1.1.1.49). Catalysed by glucose-6-phosphate 1-dehydrogenase: zwf (LRP30_35915). Alternatively: beta-D-Glucose 6-phosphate + NAD+ <=> D-Glucono-1,5-lactone 6-phosphate + NADH + H+ (R10907, EC 1.1.1.363). Catalysed by glucose-6-phosphate 1-dehydrogenase: zwf.
(2) D-Glucono-1,5-lactone 6-phosphate <=> 6-Phospho-D-gluconate. D-Glucono-1,5-lactone 6-phosphate + H2O <=> 6-Phospho-D-gluconate (R02035, EC 3.1.1.31). Catalysed by 6-phosphogluconolactonase: pgl (LRP30_35920); 6-phosphogluconolactonase: LRP30_01325, LRP30_36540.
(3) 6-Phospho-D-gluconate <=> D-Ribulose 5-phosphate. 6-Phospho-D-gluconate + NADP+ <=> D-Ribulose 5-phosphate + CO2 + NADPH + H+ (R01528, EC 1.1.1.44). Catalysed by 6-phosphogluconate dehydrogenase: gnd (LRP30_35910). Alternatively: 6-Phospho-D-gluconate + NAD+ <=> D-Ribulose 5-phosphate + CO2 + NADH + H+ (R10221, EC 1.1.1.343). Catalysed by 6-phosphogluconate dehydrogenase: gnd.
(4) D-Ribulose 5-phosphate <=> D-Xylulose 5-phosphate. Reaction R01529 (rpe), as in step 13 of module M00165.
(5) From the product of step 3: D-Ribulose 5-phosphate <=> D-Ribose 5-phosphate. Reaction R01056 (rpiA, rpiB), as in step 12 of module M00165.
(6) D-Ribose 5-phosphate + D-Xylulose 5-phosphate <=> Sedoheptulose 7-phosphate + D-Glyceraldehyde 3-phosphate. Reaction R01641 (tkt, LRP30_13225, LRP30_13230, LRP30_43335), as in step 11 of module M00165.
(7) Sedoheptulose 7-phosphate + D-Glyceraldehyde 3-phosphate <=> D-Erythrose 4-phosphate + D-Fructose 6-phosphate. Reaction R08575 (tal, LRP30_35905), as in step 9 of module M00165.
(8) D-Erythrose 4-phosphate + D-Xylulose 5-phosphate <=> D-Fructose 6-phosphate + D-Glyceraldehyde 3-phosphate. Reaction R01067 (tkt, LRP30_13225, LRP30_13230, LRP30_43335), as in step 7 of module M00165.
(9) D-Fructose 6-phosphate <=> alpha-D-Glucose 6-phosphate. alpha-D-Glucose 6-phosphate <=> D-Fructose 6-phosphate (R13199, EC 5.3.1.9). Catalysed by transaldolase / glucose-6-phosphate isomerase: LRP30_35905.
(10) alpha-D-Glucose 6-phosphate <=> beta-D-Glucose 6-phosphate (R02739, EC 5.3.1.9). Catalysed by transaldolase / glucose-6-phosphate isomerase: LRP30_35905.

## Assimilatory sulfate reduction, sulfate => H2S (module M00176, complete in this genome)
(1) Sulfate <=> Adenylyl sulfate. ATP + Sulfate <=> Diphosphate + Adenylyl sulfate (R00529, EC 2.7.7.4). Catalysed by bifunctional enzyme CysN/CysC: cysN (LRP30_00280), cysC (LRP30_38940); sulfate adenylyltransferase subunit 2: cysD (LRP30_00285), cysD (LRP30_30355), LRP30_38935.
(2) Adenylyl sulfate <=> 3'-Phosphoadenylyl sulfate. ATP + Adenylyl sulfate <=> ADP + 3'-Phosphoadenylyl sulfate (R00509, EC 2.7.1.25). Catalysed by bifunctional enzyme CysN/CysC: cysN, cysC.
(3) 3'-Phosphoadenylyl sulfate <=> Sulfite. Thioredoxin + 3'-Phosphoadenylyl sulfate <=> Thioredoxin disulfide + Sulfite + Adenosine 3',5'-bisphosphate (R02021, EC 1.8.4.8). Catalysed by phosphoadenosine phosphosulfate reductase: LRP30_38910.
(4) Sulfite <=> Hydrogen sulfide. Hydrogen sulfide + 3 NADP+ + 3 H2O <=> Sulfite + 3 NADPH + 3 H+ (R00858, EC 1.8.1.2). Catalysed by sulfite reductase (NADPH) flavoprotein alpha-component: LRP30_20425; sulfite reductase (NADPH) hemoprotein beta-component: LRP30_38920.

## Assimilatory nitrate reduction, nitrate => ammonia (module M00531, complete in this genome)
(1) Nitrate <=> Nitrite. Nitrite + Acceptor + H2O <=> Nitrate + Reduced acceptor (R00798, EC 1.7.99.-). Catalysed by assimilatory nitrate reductase catalytic subunit: LRP30_11960; nitrate reductase (cytochrome): napA (LRP30_37870); nitrate reductase (cytochrome), electron transfer subunit: LRP30_37875.
(2) Nitrite <=> Ammonia. Ammonia + 2 H2O + 6 Oxidized ferredoxin <=> Nitrite + 6 Reduced ferredoxin + 6 H+ (R00790, EC 1.7.7.1). Catalysed by ferredoxin-nitrite reductase: LRP30_20430. Alternatively: Ammonia + 3 NAD+ + 2 H2O <=> Nitrite + 3 NADH + 3 H+ (R00787, EC 1.7.1.4). Catalysed by nitrite reductase [NAD(P)H] large subunit: LRP30_11955. Alternatively: Ammonia + 3 NADP+ + 2 H2O <=> Nitrite + 3 NADPH + 3 H+ (R00789, EC 1.7.1.4). Catalysed by nitrite reductase [NAD(P)H] large subunit: LRP30_11955.

## Phosphate acetyltransferase-acetate kinase pathway, acetyl-CoA => acetate (module M00579, complete in this genome)
(1) Acetyl-CoA <=> Acetyl phosphate. Acetyl-CoA + Orthophosphate <=> CoA + Acetyl phosphate (R00230, EC 2.3.1.8). Catalysed by phosphate acetyltransferase: LRP30_29715.
(2) Acetyl phosphate <=> Acetate. ATP + Acetate <=> ADP + Acetyl phosphate (R00315, EC 2.7.2.1). Catalysed by acetate kinase: LRP30_10510, LRP30_29710.

## CAM (Crassulacean acid metabolism), dark (module M00168, complete in this genome)
(1) Phosphoenolpyruvate + CO2 <=> Oxaloacetate. Orthophosphate + Oxaloacetate <=> H2O + Phosphoenolpyruvate + CO2 (R00345, EC 4.1.1.31). Catalysed by phosphoenolpyruvate carboxylase: ppc (LRP30_12640).
(2) Oxaloacetate <=> (S)-Malate. (S)-Malate + NAD+ <=> Oxaloacetate + NADH + H+ (R00342, EC 1.1.1.37). Catalysed by malate dehydrogenase: mdh (LRP30_00915).

## CAM (Crassulacean acid metabolism), light (module M00169, complete in this genome)
(1) (S)-Malate <=> Pyruvate + CO2. (S)-Malate + NADP+ <=> Pyruvate + CO2 + NADPH + H+ (R00216, EC 1.1.1.40). Catalysed by malate dehydrogenase (oxaloacetate-decarboxylating)(NADP+): LRP30_15850, LRP30_18235, LRP30_34590.
(2) Pyruvate <=> Phosphoenolpyruvate. ATP + Pyruvate + Orthophosphate <=> AMP + Phosphoenolpyruvate + Diphosphate (R00206, EC 2.7.9.1). Catalysed by pyruvate, orthophosphate dikinase: ppdK (LRP30_10625).

## Reductive citrate cycle (Arnon-Buchanan cycle) (module M00173, partly present)
(1) Acetyl-CoA <=> Pyruvate. 2 Reduced ferredoxin + Acetyl-CoA + CO2 + 2 H+ <=> 2 Oxidized ferredoxin + Pyruvate + CoA (R01196, EC 1.2.7.11). Catalysed by 2-oxoglutarate/2-oxoacid ferredoxin oxidoreductase subunit alpha: LRP30_35835; 2-oxoglutarate/2-oxoacid ferredoxin oxidoreductase subunit beta: LRP30_35840.
(2) Pyruvate <=> Phosphoenolpyruvate. Reaction R00206 (ppdK), as in step 2 of module M00169.
(3) Phosphoenolpyruvate <=> Oxaloacetate. Reaction R00345 (ppc), as in step 1 of module M00168.
(4) Oxaloacetate <=> (S)-Malate. Reaction R00342 (mdh), as in step 2 of module M00168.
(5) (S)-Malate <=> Fumarate. (S)-Malate <=> Fumarate + H2O (R01082, EC 4.2.1.2). Catalysed by fumarate hydratase, class I: LRP30_26705; fumarate hydratase, class II: fumC (LRP30_34785).
(6) Fumarate <=> Succinate. Quinone + Succinate <=> Hydroquinone + Fumarate (R02164, EC 1.3.5.1). Catalysed by succinate dehydrogenase flavoprotein subunit: sdhA (LRP30_00610); succinate dehydrogenase iron-sulfur subunit: LRP30_00605; succinate dehydrogenase cytochrome b subunit: sdhC (LRP30_00620); succinate dehydrogenase membrane anchor subunit: sdhD (LRP30_00615).
(7) Succinate <=> Succinyl-CoA. ATP + Succinate + CoA <=> ADP + Orthophosphate + Succinyl-CoA (R00405, EC 6.2.1.5). Catalysed by succinyl-CoA synthetase alpha subunit: sucD (LRP30_00930); succinyl-CoA synthetase beta subunit: sucC (LRP30_00920).
(8) Succinyl-CoA <=> 2-Oxoglutarate. 2 Reduced ferredoxin + Succinyl-CoA + CO2 + 2 H+ <=> 2 Oxidized ferredoxin + 2-Oxoglutarate + CoA (R01197, EC 1.2.7.11, 1.2.7.3). Catalysed by 2-oxoglutarate/2-oxoacid ferredoxin oxidoreductase subunit alpha: LRP30_35835; 2-oxoglutarate/2-oxoacid ferredoxin oxidoreductase subunit beta: LRP30_35840.
(9) 2-Oxoglutarate <=> Isocitrate. Isocitrate + NADP+ <=> 2-Oxoglutarate + CO2 + NADPH + H+ (R00267, EC 1.1.1.42). Catalysed by isocitrate dehydrogenase: LRP30_26470.
(10) Isocitrate <=> cis-Aconitate. Isocitrate <=> cis-Aconitate + H2O (R01900, EC 4.2.1.3). Catalysed by aconitate hydratase: acnA (LRP30_00865).
(11) cis-Aconitate <=> Citrate. Citrate <=> cis-Aconitate + H2O (R01325, EC 4.2.1.3). Catalysed by aconitate hydratase: acnA.
(12) Citrate <=> (3S)-Citryl-CoA. Reaction R01322. No gene is listed for this step.
(13) (3S)-Citryl-CoA <=> Oxaloacetate + Acetyl-CoA. Reaction R00354. No gene is listed for this step.

## Formaldehyde assimilation, serine pathway (module M00346, partly present)
(1) Glycine <=> L-Serine. 5,10-Methylenetetrahydrofolate + Glycine + H2O <=> Tetrahydrofolate + L-Serine (R00945, EC 2.1.2.1). Catalysed by glycine hydroxymethyltransferase: LRP30_22730.
(2) L-Serine <=> Hydroxypyruvate. L-Serine + Glyoxylate <=> Hydroxypyruvate + Glycine (R00588, EC 2.6.1.45). Catalysed by alanine-glyoxylate transaminase / serine-glyoxylate transaminase / serine-pyruvate transaminase: LRP30_01300, LRP30_27725, LRP30_27730.
(3) Hydroxypyruvate <=> D-Glycerate. D-Glycerate + NAD+ <=> Hydroxypyruvate + NADH + H+ (R01388, EC 1.1.1.26, 1.1.1.81). Catalysed by glyoxylate reductase: LRP30_44200; glyoxylate/hydroxypyruvate reductase: LRP30_15685, LRP30_35650, LRP30_38470.
(4) D-Glycerate <=> 2-Phospho-D-glycerate. D-Glycerate + ATP <=> 2-Phospho-D-glycerate + ADP (R08572, EC 2.7.1.165). Catalysed by glycerate 2-kinase: LRP30_16045, LRP30_39350.
(5) 2-Phospho-D-glycerate <=> Phosphoenolpyruvate. 2-Phospho-D-glycerate <=> Phosphoenolpyruvate + H2O (R00658, EC 4.2.1.11). Catalysed by enolase 1/2/3: eno (LRP30_21550).
(6) Phosphoenolpyruvate <=> Oxaloacetate. Reaction R00345 (ppc), as in step 1 of module M00168.
(7) Oxaloacetate <=> (S)-Malate. Reaction R00342 (mdh), as in step 2 of module M00168.
(8) (S)-Malate <=> L-Malyl-CoA. Reaction R01256. No gene is listed for this step.
(9) L-Malyl-CoA <=> Glyoxylate. Reaction R00473. No gene is listed for this step.
(10) Glyoxylate <=> Glycine. Reaction R00588 (LRP30_01300, LRP30_27725, LRP30_27730), as in step 2 of module M00346.

## Ethylmalonyl pathway (module M00373, partly present)
(1) Acetyl-CoA <=> Acetoacetyl-CoA. 2 Acetyl-CoA <=> CoA + Acetoacetyl-CoA (R00238, EC 2.3.1.9). Catalysed by acetyl-CoA C-acetyltransferase: LRP30_04185, LRP30_05745, LRP30_09960, LRP30_12540, LRP30_15830, LRP30_16955, LRP30_17100, LRP30_24080, LRP30_28480, LRP30_28985, LRP30_39290, LRP30_40255, LRP30_41180, LRP30_41625, LRP30_43245.
(2) Acetoacetyl-CoA <=> (R)-3-Hydroxybutanoyl-CoA. (R)-3-Hydroxybutanoyl-CoA + NADP+ <=> Acetoacetyl-CoA + NADPH + H+ (R01977, EC 1.1.1.36). Catalysed by acetoacetyl-CoA reductase: phbB (LRP30_15835), phbB (LRP30_43240).
(3) (R)-3-Hydroxybutanoyl-CoA <=> Crotonoyl-CoA. (R)-3-Hydroxybutanoyl-CoA <=> Crotonoyl-CoA + H2O (R03027, EC 4.2.1.55). Catalysed by 3-hydroxybutyryl-CoA dehydratase: LRP30_17400.
(4) Crotonoyl-CoA <=> (2S)-Ethylmalonyl-CoA. Reaction R09291. No gene is listed for this step.
(5) (2S)-Ethylmalonyl-CoA <=> (2R)-Ethylmalonyl-CoA (R09979, EC 5.1.99.1). Catalysed by methylmalonyl-CoA/ethylmalonyl-CoA epimerase: mce (LRP30_22135).
(6) (2R)-Ethylmalonyl-CoA <=> (2S)-Methylsuccinyl-CoA. Reaction R09292. No gene is listed for this step.
(7) (2S)-Methylsuccinyl-CoA <=> 2-Methylfumaryl-CoA. Reaction R09293. No gene is listed for this step.
(8) 2-Methylfumaryl-CoA <=> L-erythro-3-Methylmalyl-CoA. Reaction R05076. No gene is listed for this step.
(9) L-erythro-3-Methylmalyl-CoA <=> Propanoyl-CoA + Glyoxylate. Reaction R00934. No gene is listed for this step.
(10) Glyoxylate <=> L-Malyl-CoA. Reaction R00473. No gene is listed for this step.
(11) L-Malyl-CoA <=> (S)-Malate. Reaction R10612. No gene is listed for this step.
(12) From the product of step 9: Propanoyl-CoA <=> (S)-Methylmalonyl-CoA. ATP + Propanoyl-CoA + HCO3- <=> ADP + Orthophosphate + (S)-Methylmalonyl-CoA (R01859, EC 6.4.1.3). Catalysed by propionyl-CoA carboxylase alpha subunit: LRP30_23770; propionyl-CoA carboxylase beta subunit: LRP30_24155; acetyl-CoA/propionyl-CoA/long-chain acyl-CoA carboxylase, biotin carboxylase, biotin carboxyl carrier protein: LRP30_30555.
(13) (S)-Methylmalonyl-CoA <=> (R)-Methylmalonyl-CoA. (R)-Methylmalonyl-CoA <=> (S)-Methylmalonyl-CoA (R02765, EC 5.1.99.1). Catalysed by methylmalonyl-CoA/ethylmalonyl-CoA epimerase: mce.
(14) (R)-Methylmalonyl-CoA <=> Succinyl-CoA (R00833, EC 5.4.99.2). Catalysed by methylmalonyl-CoA mutase: scpA (LRP30_13090), LRP30_13100.

## Phenylacetate degradation, phenylaxetate => acetyl-CoA/succinyl-CoA (module M00878, partly present)
(1) Phenylacetic acid <=> Phenylacetyl-CoA. ATP + Phenylacetic acid + CoA <=> AMP + Diphosphate + Phenylacetyl-CoA (R02539, EC 6.2.1.30). Catalysed by phenylacetate-CoA ligase: paaF (LRP30_12360).
(2) Phenylacetyl-CoA <=> 2-(1,2-Epoxy-1,2-dihydrophenyl)acetyl-CoA. Phenylacetyl-CoA + Oxygen + NADPH + H+ <=> 2-(1,2-Epoxy-1,2-dihydrophenyl)acetyl-CoA + H2O + NADP+ (R09838, EC 1.14.13.149). Catalysed by ring-1,2-phenylacetyl-CoA epoxidase subunit PaaA: paaA (LRP30_12330); ring-1,2-phenylacetyl-CoA epoxidase subunit PaaB: paaB (LRP30_12335); ring-1,2-phenylacetyl-CoA epoxidase subunit PaaC: paaC (LRP30_12340); ring-1,2-phenylacetyl-CoA epoxidase subunit PaaD: paaJ (LRP30_12345); ring-1,2-phenylacetyl-CoA epoxidase subunit PaaE: paaK (LRP30_12350).
(3) 2-(1,2-Epoxy-1,2-dihydrophenyl)acetyl-CoA <=> 2-Oxepin-2(3H)-ylideneacetyl-CoA (R09837, EC 5.3.3.18). Catalysed by 2-(1,2-epoxy-1,2-dihydrophenyl)acetyl-CoA isomerase: LRP30_12570, LRP30_42850.
(4) 2-Oxepin-2(3H)-ylideneacetyl-CoA <=> 3-Oxo-5,6-dehydrosuberyl-CoA semialdehyde. Reaction R09836. No gene is listed for this step.
(5) 3-Oxo-5,6-dehydrosuberyl-CoA semialdehyde <=> 3-Oxo-5,6-dehydrosuberyl-CoA. Reaction R09820. No gene is listed for this step.
(6) 3-Oxo-5,6-dehydrosuberyl-CoA <=> 5-Carboxy-2-pentenoyl-CoA. 3-Oxo-5,6-dehydrosuberyl-CoA + CoA <=> 5-Carboxy-2-pentenoyl-CoA + Acetyl-CoA (R09839, EC 2.3.1.223). Catalysed by 2-(1,2-epoxy-1,2-dihydrophenyl)acetyl-CoA isomerase: LRP30_12570, LRP30_42850.
(7) 5-Carboxy-2-pentenoyl-CoA <=> (3S)-3-Hydroxyadipyl-CoA. 5-Carboxy-2-pentenoyl-CoA + H2O <=> (3S)-3-Hydroxyadipyl-CoA (R06942, EC 4.2.1.17). Catalysed by enoyl-CoA hydratase: LRP30_13000; 3-hydroxyacyl-CoA dehydrogenase / enoyl-CoA hydratase / 3-hydroxybutyryl-CoA epimerase: LRP30_09965, LRP30_40250.
(8) (3S)-3-Hydroxyadipyl-CoA <=> 3-Oxoadipyl-CoA. (3S)-3-Hydroxyadipyl-CoA + NAD+ <=> 3-Oxoadipyl-CoA + NADH + H+ (R06941, EC 1.1.1.157, 1.1.1.35). Catalysed by 3-hydroxybutyryl-CoA dehydrogenase: LRP30_03920, LRP30_27990, LRP30_28705; 3-hydroxyacyl-CoA dehydrogenase / enoyl-CoA hydratase / 3-hydroxybutyryl-CoA epimerase: LRP30_09965, LRP30_40250.
(9) 3-Oxoadipyl-CoA <=> Succinyl-CoA. Succinyl-CoA + Acetyl-CoA <=> CoA + 3-Oxoadipyl-CoA (R00829, EC 2.3.1.174). Catalysed by 3-oxoadipyl-CoA thiolase: pcaF (LRP30_43520).

## F420 biosynthesis, archaea (module M00378, partly present)
(1) 5-Amino-6-(1-D-ribitylamino)uracil <=> 5-Amino-5-(4-hydroxybenzyl)-6-(D-ribitylimino)-5,6-dihydrouracil. 5-Amino-6-(1-D-ribitylamino)uracil + L-Tyrosine + S-Adenosyl-L-methionine <=> 5-Amino-5-(4-hydroxybenzyl)-6-(D-ribitylimino)-5,6-dihydrouracil + Iminoglycine + L-Methionine + 5'-Deoxyadenosine (R12161, EC 2.5.1.147). Catalysed by FO synthase: cofH (LRP30_33420).
(2) 5-Amino-5-(4-hydroxybenzyl)-6-(D-ribitylimino)-5,6-dihydrouracil <=> 7,8-Didemethyl-8-hydroxy-5-deazariboflavin. 5-Amino-5-(4-hydroxybenzyl)-6-(D-ribitylimino)-5,6-dihydrouracil + S-Adenosyl-L-methionine <=> 7,8-Didemethyl-8-hydroxy-5-deazariboflavin + Ammonia + L-Methionine + 5'-Deoxyadenosine (R12162, EC 4.3.1.32). Catalysed by FO synthase: cofH.
(3) New starting compound: (2S)-2-Phospholactate <=> (2S)-Lactyl-2-diphospho-5'-guanosine. (2S)-2-Phospholactate + GTP <=> (2S)-Lactyl-2-diphospho-5'-guanosine + Diphosphate (R09397, EC 2.7.7.68). Catalysed by 2-phospho-L-lactate/phosphoenolpyruvate guanylyltransferase: cofC (LRP30_33425).
(4) (2S)-Lactyl-2-diphospho-5'-guanosine + 7,8-Didemethyl-8-hydroxy-5-deazariboflavin <=> Coenzyme F420-0. 7,8-Didemethyl-8-hydroxy-5-deazariboflavin + (2S)-Lactyl-2-diphospho-5'-guanosine <=> Coenzyme F420-0 + GMP (R09398, EC 2.7.8.28). Catalysed by LPPG:FO 2-phospho-L-lactate transferase: cofD (LRP30_33430).
(5) Coenzyme F420-0 <=> Coenzyme F420-1. Coenzyme F420-0 + GTP + L-Glutamate <=> Coenzyme F420-1 + GDP + Orthophosphate (R09399, EC 6.3.2.31). Catalysed by coenzyme F420-0:L-glutamate ligase / coenzyme F420-1:gamma-L-glutamate ligase: cofE (LRP30_33435).
(6) Coenzyme F420-1 <=> Coenzyme F420. Coenzyme F420-1 + GTP + L-Glutamate <=> Coenzyme F420 + GDP + Orthophosphate (R09400, EC 6.3.2.34). Catalysed by coenzyme F420-0:L-glutamate ligase / coenzyme F420-1:gamma-L-glutamate ligase: cofE.

## Methylcitrate cycle (module M00982, partly present)
(1) Oxaloacetate + Propanoyl-CoA <=> 2-Methylcitrate. Reaction R00931. No gene is listed for this step.
(2) 2-Methylcitrate <=> 2-Methyl-trans-aconitate. Reaction R11263. No gene is listed for this step.
(3) 2-Methyl-trans-aconitate <=> (Z)-But-2-ene-1,2,3-tricarboxylate. Reaction R11264. No gene is listed for this step.
Alternative to steps 2-3: 2-Methylcitrate <=> (Z)-But-2-ene-1,2,3-tricarboxylate. 2-Methylcitrate <=> (Z)-But-2-ene-1,2,3-tricarboxylate + H2O (R04424, EC 4.2.1.79). Catalysed by 2-methylcitrate dehydratase: LRP30_04560, LRP30_41160.
(4) (Z)-But-2-ene-1,2,3-tricarboxylate <=> (2S,3R)-3-Hydroxybutane-1,2,3-tricarboxylate. (2S,3R)-3-Hydroxybutane-1,2,3-tricarboxylate <=> (Z)-But-2-ene-1,2,3-tricarboxylate + H2O (R04425, EC 4.2.1.99). Catalysed by aconitate hydratase A / 2-methylisocitrate dehydratase: acnA.
(5) (2S,3R)-3-Hydroxybutane-1,2,3-tricarboxylate <=> Succinate. (2S,3R)-3-Hydroxybutane-1,2,3-tricarboxylate <=> Pyruvate + Succinate (R00409, EC 4.1.3.30). Catalysed by isocitrate/methylisocitrate lyase: LRP30_10105.
(6) Succinate <=> Fumarate. Reaction R02164 (sdhA, LRP30_00605, sdhC, sdhD), as in step 6 of module M00173.
(7) Fumarate <=> (S)-Malate. Reaction R01082 (LRP30_26705, fumC), as in step 5 of module M00173.
(8) (S)-Malate <=> Oxaloacetate. Reaction R00342 (mdh), as in step 2 of module M00168.

## Denitrification, nitrate => nitrogen (module M00529, partly present)
(1) Nitrate <=> Nitrite. Reaction R00798 (LRP30_11960, napA, LRP30_37875), as in step 1 of module M00531.
Alternative to step 1: Nitrate => Nitrite. 2 Ferrocytochrome + Nitrate <=> 2 Ferricytochrome + Nitrite + H2O (R03071, EC 1.9.6.1). Catalysed by nitrate reductase (cytochrome): napA.
(2) Nitrite <=> Nitric oxide. Nitric oxide + H2O + Ferricytochrome c <=> Nitrite + Ferrocytochrome c + H+ (R00783, EC 1.7.2.1). Catalysed by nitrite reductase (NO-forming): nirK (LRP30_38055). Alternatively: Nitric oxide + H2O + Oxidized azurin <=> Nitrite + Reduced azurin + H+ (R00785, EC 1.7.2.1). Catalysed by nitrite reductase (NO-forming): nirK.
(3) Nitric oxide <=> Nitrous oxide. 2 Nitric oxide + 2 Ferrocytochrome c + 2 H+ <=> Nitrous oxide + 2 Ferricytochrome c + H2O (R00294, EC 1.7.2.5). Catalysed by nitric oxide reductase subunit C: LRP30_14230.
(4) Nitrous oxide <=> Nitrogen. Reaction R02804. No gene is listed for this step.

## Semi-phosphorylative Entner-Doudoroff pathway, gluconate => glycerate-3P (module M00308, partly present)
(1) D-Gluconic acid <=> 2-Dehydro-3-deoxy-D-gluconate. Reaction R01538. No gene is listed for this step.
(2) 2-Dehydro-3-deoxy-D-gluconate <=> 2-Dehydro-3-deoxy-6-phospho-D-gluconate. ATP + 2-Dehydro-3-deoxy-D-gluconate <=> ADP + 2-Dehydro-3-deoxy-6-phospho-D-gluconate (R01541, EC 2.7.1.45). Catalysed by 2-dehydro-3-deoxygluconokinase: LRP30_16945.
(3) 2-Dehydro-3-deoxy-6-phospho-D-gluconate <=> D-Glyceraldehyde 3-phosphate + Pyruvate (R05605, EC 4.1.2.14). Catalysed by 2-dehydro-3-deoxyphosphogluconate aldolase / (4S)-4-hydroxy-2-oxoglutarate aldolase: eda (LRP30_16950).
(4) D-Glyceraldehyde 3-phosphate <=> 3-Phospho-D-glyceroyl phosphate. Reaction R01061 (gap), as in step 3 of module M00165.
(5) 3-Phospho-D-glyceroyl phosphate <=> 3-Phospho-D-glycerate. Reaction R01512 (LRP30_38705), as in step 2 of module M00165.

## Ectoine biosynthesis, aspartate => ectoine (module M00033, partly present)
(1) L-Aspartate <=> 4-Phospho-L-aspartate. ATP + L-Aspartate <=> ADP + 4-Phospho-L-aspartate (R00480, EC 2.7.2.4). Catalysed by aspartate kinase: LRP30_43195.
(2) 4-Phospho-L-aspartate <=> L-Aspartate 4-semialdehyde. L-Aspartate 4-semialdehyde + Orthophosphate + NADP+ <=> 4-Phospho-L-aspartate + NADPH + H+ (R02291, EC 1.2.1.11). Catalysed by aspartate-semialdehyde dehydrogenase: LRP30_00685, LRP30_20735.
(3) L-Aspartate 4-semialdehyde <=> L-2,4-Diaminobutanoate. L-Glutamate + L-Aspartate 4-semialdehyde <=> 2-Oxoglutarate + L-2,4-Diaminobutanoate (R06977, EC 2.6.1.76). Catalysed by diaminobutyrate-2-oxoglutarate transaminase: ectB (LRP30_32025); L-2,4-diaminobutyrate transaminase: LRP30_32765.
(4) L-2,4-Diaminobutanoate <=> N(gamma)-Acetyldiaminobutyrate. Reaction R06978. No gene is listed for this step.
(5) N(gamma)-Acetyldiaminobutyrate <=> Ectoine. Reaction R06979. No gene is listed for this step.

## Nicotinate degradation, nicotinate => fumarate (module M00622, partly present)
(1) Nicotinate <=> 6-Hydroxynicotinate. Nicotinate + H2O + 2 Ferricytochrome <=> 6-Hydroxynicotinate + 2 Ferrocytochrome + 2 H+ (R09473, EC 1.17.2.1). Catalysed by nicotinate dehydrogenase subunit A: LRP30_16530, LRP30_27810; nicotinate dehydrogenase subunit B: LRP30_16525.
(2) 6-Hydroxynicotinate <=> 2,5-Dihydroxypyridine. Reaction R08764. No gene is listed for this step.
(3) 2,5-Dihydroxypyridine <=> N-Formylmaleamic acid. 2,5-Dihydroxypyridine + Oxygen <=> N-Formylmaleamic acid (R09125, EC 1.13.11.9). Catalysed by 2,5-dihydroxypyridine 5,6-dioxygenase: LRP30_27995.
(4) N-Formylmaleamic acid <=> Maleamate. Reaction R09126. No gene is listed for this step.
(5) Maleamate <=> Maleic acid. Reaction R03540. No gene is listed for this step.
(6) Maleic acid <=> Fumarate (R01087, EC 5.2.1.1). Catalysed by maleate isomerase: LRP30_17340.

## Ectoine degradation, ectoine => aspartate (module M00919, partly present)
(1) Ectoine <=> N(alpha)-Acetyl-L-2,4-diaminobutyrate. Ectoine + H2O <=> N(alpha)-Acetyl-L-2,4-diaminobutyrate (R09800, EC 3.5.4.44). Catalysed by ectoine hydrolase: LRP30_32735.
(2) N(alpha)-Acetyl-L-2,4-diaminobutyrate <=> L-2,4-Diaminobutanoate. Reaction R09801. No gene is listed for this step.
(3) L-2,4-Diaminobutanoate <=> L-Aspartate 4-semialdehyde. Reaction R06977 (ectB, LRP30_32765), as in step 3 of module M00033.
(4) L-Aspartate 4-semialdehyde <=> L-Aspartate. L-Aspartate 4-semialdehyde + NAD+ + H2O <=> L-Aspartate + NADH + H+ (R09805, EC 1.2.1.-). Catalysed by aspartate-semialdehyde dehydrogenase: LRP30_32770.

## Dimethylsulfoniopropionate (DMSP) degradation, demethylation pathway, DMSP => methanethiol (module M00990, partly present)
(1) S,S-Dimethyl-beta-propiothetin <=> 3-(Methylthio)propanoate. Reaction R10333. No gene is listed for this step.
(2) 3-(Methylthio)propanoate <=> 3-(Methylthio)propanoyl-CoA. ATP + 3-(Methylthio)propanoate + CoA <=> AMP + Diphosphate + 3-(Methylthio)propanoyl-CoA (R10820, EC 6.2.1.44). Catalysed by 3-(methylthio)propionyl---CoA ligase: LRP30_11100, LRP30_16710, LRP30_20100.
(3) 3-(Methylthio)propanoyl-CoA <=> 3-(Methylthio)acryloyl-CoA. 3-(Methylthio)propanoyl-CoA + Acceptor <=> 3-(Methylthio)acryloyl-CoA + Reduced acceptor (R11130, EC 1.3.99.41). Catalysed by 3-(methylsulfanyl)propanoyl-CoA dehydrogenase: LRP30_11315, LRP30_40260.
(4) 3-(Methylthio)acryloyl-CoA <=> Methanethiol + Acetaldehyde. 3-(Methylthio)acryloyl-CoA + 2 H2O <=> Acetaldehyde + Methanethiol + CoA + CO2 (R10936, EC 4.2.1.155). Catalysed by (methylthio)acryloyl-CoA hydratase: LRP30_39450.

## Catechol ortho-cleavage, catechol => 3-oxoadipate (module M00568, partly present)
(1) Catechol <=> cis,cis-Muconate. Reaction R00817. No gene is listed for this step.
(2) cis,cis-Muconate <=> (S)-5-Oxo-2,5-dihydrofuran-2-acetate (R06989, EC 5.5.1.1). Catalysed by muconate cycloisomerase: LRP30_02270.
(3) (S)-5-Oxo-2,5-dihydrofuran-2-acetate <=> 2-Oxo-2,3-dihydrofuran-5-acetate. Reaction R06990. No gene is listed for this step.
(4) 2-Oxo-2,3-dihydrofuran-5-acetate <=> 3-Oxoadipate. 2-Oxo-2,3-dihydrofuran-5-acetate + H2O <=> 3-Oxoadipate (R02991, EC 3.1.1.24). Catalysed by 3-oxoadipate enol-lactonase: LRP30_04040, pcaD (LRP30_26115), LRP30_27970.

## Further reactions
Acetyl-CoA <=> Malonyl-CoA. ATP + Acetyl-CoA + HCO3- <=> ADP + Orthophosphate + Malonyl-CoA (R00742, EC 6.4.1.2). Catalysed by acetyl-CoA carboxylase, biotin carboxylase subunit: accC (LRP30_18910); acetyl-CoA carboxylase carboxyl transferase subunit alpha: LRP30_43085; acetyl-CoA carboxylase carboxyl transferase subunit beta: accD (LRP30_44295); acetyl-CoA carboxylase biotin carboxyl carrier protein: accB (LRP30_18915); acetyl-CoA/propionyl-CoA/long-chain acyl-CoA carboxylase, biotin carboxylase, biotin carboxyl carrier protein: LRP30_30555.
3-Hydroxypropionyl-CoA <=> Propenoyl-CoA. 3-Hydroxypropionyl-CoA <=> Propenoyl-CoA + H2O (R03045, EC 4.2.1.17). Catalysed by enoyl-CoA hydratase: LRP30_13000; 3-hydroxyacyl-CoA dehydrogenase / enoyl-CoA hydratase / 3-hydroxybutyryl-CoA epimerase: LRP30_09965, LRP30_40250.
Propenoyl-CoA <=> Propanoyl-CoA. Propanoyl-CoA + NADP+ <=> Propenoyl-CoA + NADPH + H+ (R00919, EC 1.3.1.-). Catalysed by acrylyl-CoA reductase (NADPH): LRP30_10655, LRP30_40870.
Crotonoyl-CoA <=> (S)-3-Hydroxybutanoyl-CoA. (S)-3-Hydroxybutanoyl-CoA <=> Crotonoyl-CoA + H2O (R03026, EC 4.2.1.17). Catalysed by enoyl-CoA hydratase: LRP30_13000; 3-hydroxyacyl-CoA dehydrogenase / enoyl-CoA hydratase / 3-hydroxybutyryl-CoA epimerase: LRP30_09965, LRP30_40250.
(S)-3-Hydroxybutanoyl-CoA <=> Acetoacetyl-CoA. (S)-3-Hydroxybutanoyl-CoA + NAD+ <=> Acetoacetyl-CoA + NADH + H+ (R01975, EC 1.1.1.35). Catalysed by 3-hydroxyacyl-CoA dehydrogenase / enoyl-CoA hydratase / 3-hydroxybutyryl-CoA epimerase: LRP30_09965, LRP30_40250; 3-hydroxyacyl-CoA dehydrogenase: LRP30_39300.
Catechol <=> 2-Hydroxymuconate semialdehyde. Catechol + Oxygen <=> 2-Hydroxymuconate semialdehyde (R00816, EC 1.13.11.2). Catalysed by catechol 2,3-dioxygenase: LRP30_02060, LRP30_07900.
2-Hydroxymuconate <=> gamma-Oxalocrotonate (R03966, EC 5.3.2.6). Catalysed by 4-oxalocrotonate tautomerase: LRP30_05460, LRP30_22440, LRP30_23745, LRP30_41150.
2-Hydroxy-2,4-pentadienoate <=> 4-Hydroxy-2-oxopentanoate. 2-Hydroxy-2,4-pentadienoate + H2O <=> 4-Hydroxy-2-oxopentanoate (R02601, EC 4.2.1.80). Catalysed by 2-keto-4-pentenoate hydratase: LRP30_00070.
4-Methylcatechol <=> 2-Hydroxy-5-methyl-cis,cis-muconic semialdehyde. 4-Methylcatechol + Oxygen <=> 2-Hydroxy-5-methyl-cis,cis-muconic semialdehyde (R05295, EC 1.13.11.2). Catalysed by catechol 2,3-dioxygenase: LRP30_02060, LRP30_07900.
2-Hydroxy-5-methyl-cis,cis-muconate <=> 2-Oxo-5-methyl-cis-muconate (R05389, EC 5.3.2.6). Catalysed by 4-oxalocrotonate tautomerase: LRP30_05460, LRP30_22440, LRP30_23745, LRP30_41150.
